Reactions with no subsystem in Robinsoniella peoriensis (part 1 of 3)
Subsystem of Robinsoniella_peoriensis_WT_SEED_model (LuisSoares/MMinte), a genome-scale metabolic model of Robinsoniella peoriensis. It holds 382 reactions and 367 genes.

1. N-Acyl-L-aspartate amidohydrolase, EC 3.5.1.15
   H2O + N-Acyl-L-aspartate <=> L-Aspartate + Carboxylic acid  (cytosol_0)
   Genes: fig|180332.3.peg.1485

2. aminopeptidase, EC 3.4.13.18
   H2O + gly-asp-L <=> Glycine + L-Aspartate  (cytosol_0)
   Genes: (fig|180332.3.peg.1110 or fig|180332.3.peg.1174) or (fig|180332.3.peg.131 or fig|180332.3.peg.98 or fig|180332.3.peg.4224) or fig|180332.3.peg.4113

3. Gly-Phe aminopeptidase, EC 3.4.11.2
   H2O + Gly-Phe <=> Glycine + L-Phenylalanine  (cytosol_0)
   Genes: (fig|180332.3.peg.1110 or fig|180332.3.peg.1174) or (fig|180332.3.peg.131 or fig|180332.3.peg.98 or fig|180332.3.peg.4224) or fig|180332.3.peg.4113

4. aminopeptidase, EC 3.4.13.18
   H2O + L-alanylglycine <=> Glycine + L-Alanine  (cytosol_0)
   Genes: (fig|180332.3.peg.1110 or fig|180332.3.peg.1174) or (fig|180332.3.peg.131 or fig|180332.3.peg.98 or fig|180332.3.peg.4224) or fig|180332.3.peg.4113

5. Gly-Try aminopeptidase, EC 3.4.11.2
   H2O + Gly-Tyr <=> Glycine + L-Tyrosine  (cytosol_0)
   Genes: (fig|180332.3.peg.1110 or fig|180332.3.peg.1174) or (fig|180332.3.peg.131 or fig|180332.3.peg.98 or fig|180332.3.peg.4224) or fig|180332.3.peg.4113

6. aminopeptidase, EC 3.4.13.18
   H2O + Gly-Gln <=> Glycine + L-Glutamine  (cytosol_0)
   Genes: (fig|180332.3.peg.1110 or fig|180332.3.peg.1174) or (fig|180332.3.peg.131 or fig|180332.3.peg.98 or fig|180332.3.peg.4224) or fig|180332.3.peg.4113

7. Gly-Cys aminopeptidase, EC 3.4.11.2
   H2O + Gly-Cys <=> Glycine + L-Cysteine  (cytosol_0)
   Genes: (fig|180332.3.peg.1110 or fig|180332.3.peg.1174) or (fig|180332.3.peg.131 or fig|180332.3.peg.98 or fig|180332.3.peg.4224) or fig|180332.3.peg.4113

8. methionyl aminopeptidase
   H2O + gly-glu-L <=> L-Glutamate + Glycine  (cytosol_0)
   Genes: (fig|180332.3.peg.1110 or fig|180332.3.peg.1174) or (fig|180332.3.peg.131 or fig|180332.3.peg.98 or fig|180332.3.peg.4224) or fig|180332.3.peg.4113

9. 10-Formyltetrahydrofolate:L-glutamate ligase (ADP-forming), EC 6.3.2.12, 6.3.2.17
   ATP + L-Glutamate + 10-Formyltetrahydrofolate => ADP + Phosphate + H+ + 10-Formyl-THF-L-glutamate  (cytosol_0)
   Genes: (fig|180332.3.peg.1963 or fig|180332.3.peg.3209) and (fig|180332.3.peg.1963 or fig|180332.3.peg.3209)

10. methionyl aminopeptidase
   H2O + ala-L-glu-L <=> L-Glutamate + L-Alanine  (cytosol_0)
   Genes: (fig|180332.3.peg.1110 or fig|180332.3.peg.1174) or (fig|180332.3.peg.131 or fig|180332.3.peg.98 or fig|180332.3.peg.4224) or fig|180332.3.peg.4113

11. 4-Hydroxy-L-glutamate:2-oxoglutarate aminotransferase, EC 2.6.1.23
   2-Oxoglutarate + 4-Hydroxy-L-glutamate <=> L-Glutamate + 4-Hydroxy-2-oxoglutarate  (cytosol_0)
   Genes: fig|180332.3.peg.3644 or fig|180332.3.peg.1717 or fig|180332.3.peg.4234 or fig|180332.3.peg.2468 or fig|180332.3.peg.627 or fig|180332.3.peg.2006

12. ATP:L-glutamate 1-phosphotransferase, EC 2.7.2.13
   ATP + L-Glutamate + H+ <=> ADP + L-Glutamyl 1-phosphate  (cytosol_0)
   Genes: fig|180332.3.peg.55

13. GramPositiveBiomass auto biomass
   0.00180606 Stearoyllipoteichoic acid (n=24), linked, N-acetyl-D-glucosamine + RNA transcription + 0.00180606 Isoheptadecanoyllipoteichoic acid (n=24), linked, D-alanine substituted + 0.00793966 Fe2+ + 0.00180606 Bactoprenyl diphosphate + 0.00793966 Mn2+ + 0.00180606 tcam + 0.00793966 FAD + 0.056954 L-Cysteine + 0.00858713 Phosphatidylglycerol dioctadecanoyl + 0.193398 L-Arginine + 0.00180606 Peptidoglycan polymer (n subunits) + 0.00180606 glycerol teichoic acid (n=45), linked, glucose substituted + 0.323695 L-Lysine + 0.0424026 GTP + 0.00858713 Diisoheptadecanoylphosphatidylglycerol + 0.00793966 2-Demethylmenaquinone 8 + Protein biosynthesis + 0.270429 L-Isoleucine + 0.00793966 Pyridoxal phosphate + 0.00793966 K+ + 0.00793966 Heme + 0.00793966 10-Formyltetrahydrofolate + 0.0282247 UTP + 0.148326 L-Asparagine + 0.00793966 Cu2+ + 0.00793966 ACP + 0.00180606 glycerol teichoic acid (n=45), linked, D-ala substituted + 0.00793966 Sulfate + 0.00180606 Stearoyllipoteichoic acid (n=24), linked, D-alanine substituted + 0.00858713 Dianteisoheptadecanoylphosphatidylethanolamine + 0.00858713 phosphatidylethanolamine dioctadecanoyl + 0.11104 L-Tyrosine + 0.00793966 fe3 + 0.00858713 Diisoheptadecanoylphosphatidylethanolamine + 0.0110594 dGTP + 0.00180606 Anteisoheptadecanoyllipoteichoic acid (n=24), linked, N-acetyl-D-glucosamine + 0.00793966 GSH + 0.00793966 TPP + 0.00793966 NAD + 0.00180606 Isoheptadecanoyllipoteichoic acid (n=24), linked, glucose substituted + 0.00858713 Isoheptadecanoylcardiolipin (B. subtilis) + 0.216753 L-Serine + 0.00793966 S-Adenosyl-L-methionine + 0.00793966 Riboflavin + 0.186842 L-Threonine + 0.00793966 Calomide + 0.00180606 Anteisoheptadecanoyllipoteichoic acid (n=24), linked, D-alanine substituted + 0.00793966 Ca2+ + 0.00793966 NADP + 0.00180606 Anteisoheptadecanoyllipoteichoic acid (n=24), linked, glucose substituted + 0.267561 L-Alanine + 0.148326 L-Aspartate + 0.00793966 Zn2+ + 0.00793966 Ubiquinone-8 + 0.0261242 CTP + 0.409331 Glycine + 0.261005 L-Glutamine + 0.176189 L-Phenylalanine + 41.257 H+ + 0.261005 L-Glutamate + 0.307716 L-Valine + 0.00180606 Stearoyllipoteichoic acid (n=24), linked, glucose substituted + 0.00858713 Dianteisoheptadecanoylphosphatidylglycerol + 0.00793966 Tetrahydrofolate + 0.00180606 glycerol teichoic acid (n=45), linked, unsubstituted + 0.00793966 Siroheme + 0.00180606 Stearoyllipoteichoic acid (n=24), linked, unsubstituted + DNA replication + 0.00793966 CoA + 0.00180606 Anteisoheptadecanoyllipoteichoic acid (n=24), linked, unsubstituted + 0.00793966 Putrescine + 0.00793966 Cl- + 0.0819482 L-Histidine + 0.00858713 Anteisoheptadecanoylcardiolipin (B. subtilis) + 0.34746 L-Leucine + 0.00793966 Spermidine + 0.0158164 TTP + 0.0110594 dCTP + 41.2914 ATP + 0.0158164 dATP + 0.00793966 Co2+ + 0.0544956 L-Tryptophan + 0.00793966 Mg + 0.00180606 Isoheptadecanoyllipoteichoic acid (n=24), linked, N-acetyl-D-glucosamine + 0.161028 L-Proline + 0.00793966 5-Methyltetrahydrofolate + 0.00180606 Isoheptadecanoyllipoteichoic acid (n=24), linked, unsubstituted + 0.113498 L-Methionine + 0.00858713 Stearoylcardiolipin (B. subtilis) + 0.00793966 Menaquinone 8 => 0.00793966 apo-ACP + 45.354 H2O + 0.00793966 Cobinamide + 0.00722423 Peptidoglycan polymer (n-1 subunits) + Biomass + 41.2491 Phosphate + 0.00793966 Dimethylbenzimidazole + 41.257 ADP + 0.184898 PPi  (cytosol_0)

14. Teichoic acid (glucose substituted) export, EC 3.6.3.40
   Prenol-45n teichoic acid-glucose substituted + Peptidoglycan polymer (n-1 subunits) <=> H+ + Undecaprenylphosphate + glycerol teichoic acid (n=45), linked, glucose substituted  (cytosol_0)
   Genes: (fig|180332.3.peg.2341 or fig|180332.3.peg.4446) and fig|180332.3.peg.4447

15. Teichoic acid (unsubstituted) export, EC 3.6.3.40
   Prenol-45n teichoic acid + Peptidoglycan polymer (n-1 subunits) <=> H+ + Undecaprenylphosphate + glycerol teichoic acid (n=45), linked, unsubstituted  (cytosol_0)
   Genes: (fig|180332.3.peg.2341 or fig|180332.3.peg.4446) and fig|180332.3.peg.4447

16. Teichoic acid (D-alanine substituted) export, EC 3.6.3.40
   Prenol-45n teichoic acid-alanine substituted + Peptidoglycan polymer (n-1 subunits) <=> H+ + Undecaprenylphosphate + glycerol teichoic acid (n=45), linked, D-ala substituted  (cytosol_0)
   Genes: (fig|180332.3.peg.2341 or fig|180332.3.peg.4446) and fig|180332.3.peg.4447

17. Peptidoglycan subunit synthesis
   Undecaprenyl-diphospho-N-acetylmuramoyl--N-acetylglucosamine-L-ala-D-glu-meso-2-6-diaminopimeloyl-D-ala-D-ala + Peptidoglycan polymer (n-1 subunits) <=> Bactoprenyl diphosphate + Peptidoglycan polymer (n subunits)  (cytosol_0)
   Genes: fig|180332.3.peg.646

18. methionyl aminopeptidase
   H2O + ala-L-Thr-L <=> L-Alanine + L-Threonine  (cytosol_0)
   Genes: (fig|180332.3.peg.1110 or fig|180332.3.peg.1174) or (fig|180332.3.peg.131 or fig|180332.3.peg.98 or fig|180332.3.peg.4224) or fig|180332.3.peg.4113

19. aminopeptidase, EC 3.4.13.18
   H2O + Ala-Gln <=> L-Alanine + L-Glutamine  (cytosol_0)
   Genes: (fig|180332.3.peg.1110 or fig|180332.3.peg.1174) or (fig|180332.3.peg.131 or fig|180332.3.peg.98 or fig|180332.3.peg.4224) or fig|180332.3.peg.4113

20. aminopeptidase, EC 3.4.13.18
   H2O + ala-L-asp-L <=> L-Alanine + L-Aspartate  (cytosol_0)
   Genes: (fig|180332.3.peg.1110 or fig|180332.3.peg.1174) or (fig|180332.3.peg.131 or fig|180332.3.peg.98 or fig|180332.3.peg.4224) or fig|180332.3.peg.4113

21. aminopeptidase, EC 3.4.13.18
   H2O + Ala-His <=> L-Alanine + L-Histidine  (cytosol_0)
   Genes: (fig|180332.3.peg.1110 or fig|180332.3.peg.1174) or (fig|180332.3.peg.131 or fig|180332.3.peg.98 or fig|180332.3.peg.4224) or fig|180332.3.peg.4113

22. methionyl aminopeptidase
   H2O + H+ + met-L-ala-L <=> L-Alanine + L-Methionine  (cytosol_0)
   Genes: (fig|180332.3.peg.1110 or fig|180332.3.peg.1174) or (fig|180332.3.peg.131 or fig|180332.3.peg.98 or fig|180332.3.peg.4224) or fig|180332.3.peg.4113

23. aminopeptidase, EC 3.4.13.18
   H2O + Gly-Met <=> Glycine + L-Methionine  (cytosol_0)
   Genes: (fig|180332.3.peg.1110 or fig|180332.3.peg.1174) or (fig|180332.3.peg.131 or fig|180332.3.peg.98 or fig|180332.3.peg.4224) or fig|180332.3.peg.4113

24. Gly-Leu aminopeptidase, EC 3.4.11.2
   H2O + Gly-Leu <=> Glycine + L-Leucine  (cytosol_0)
   Genes: (fig|180332.3.peg.1110 or fig|180332.3.peg.1174) or (fig|180332.3.peg.131 or fig|180332.3.peg.98 or fig|180332.3.peg.4224) or fig|180332.3.peg.4113

25. Glycodeoxycholate amidohydrolase, EC 3.5.1.24
   H2O + Glycodeoxycholate <=> Glycine + Deoxycholate  (cytosol_0)
   Genes: fig|180332.3.peg.2800 or fig|180332.3.peg.3138 or fig|180332.3.peg.3972 or fig|180332.3.peg.1870 or fig|180332.3.peg.491

26. methionyl aminopeptidase
   H2O + gly-asn-L <=> Glycine + L-Asparagine  (cytosol_0)
   Genes: (fig|180332.3.peg.1110 or fig|180332.3.peg.1174) or (fig|180332.3.peg.131 or fig|180332.3.peg.98 or fig|180332.3.peg.4224) or fig|180332.3.peg.4113

27. Taurodeoxycholate amidohydrolase, EC 3.5.1.24
   H2O + Taurodeoxycholate <=> Taurine + Deoxycholate  (cytosol_0)
   Genes: fig|180332.3.peg.2800 or fig|180332.3.peg.3138 or fig|180332.3.peg.3972 or fig|180332.3.peg.1870 or fig|180332.3.peg.491

28. L-Histidinol:NAD+ oxidoreductase, EC 1.1.1.23
   H2O + 2 NAD + L-Histidinol <=> 2 NADH + 3 H+ + L-Histidine  (cytosol_0)
   Genes: fig|180332.3.peg.4541

29. thiazole phosphate synthesis
   ATP + L-Tyrosine + L-Cysteine + 1-deoxy-D-xylulose5-phosphate => H2O + CO2 + PPi + AMP + L-Alanine + 2 H+ + 4-Methyl-5--2-phosphoethyl-thiazole + 4-Hydroxy-benzylalcohol  (cytosol_0)
   Genes: unknown genes and (fig|180332.3.peg.1920 or fig|180332.3.peg.60) and unknown genes and fig|180332.3.peg.5466

30. Steryl-ester acylhydrolase, EC 3.1.1.13
   H2O + Steryl ester <=> Carboxylic acid + H+ + Sterol  (cytosol_0)
   Genes: fig|180332.3.peg.3671

31. O-Acylcarnitine acylhydrolase, EC 3.1.1.28
   H2O + O-Acylcarnitine <=> Carboxylic acid + H+ + Carnitine  (cytosol_0)
   Genes: fig|180332.3.peg.3379

32. Acyl-CoA hydrolase, EC 3.1.2.18, 3.1.2.19, 3.1.2.20
   H2O + Acyl-CoA <=> CoA + Carboxylic acid + 2 H+  (cytosol_0)
   Genes: fig|180332.3.peg.1392

33. rxn07056, EC 3.5.1.1, 3.5.1.12, 3.5.1.19
   H2O + Amide <=> NH3 + Carboxylic acid  (cytosol_0)
   Genes: fig|180332.3.peg.3829 or fig|180332.3.peg.804

34. FACOAL160(ISO), EC 6.2.1.3
   ATP + CoA + fa6 => PPi + AMP + fa6coa  (cytosol_0)
   Genes: fig|180332.3.peg.5403 or fig|180332.3.peg.2430 or fig|180332.3.peg.115 or fig|180332.3.peg.4040 or fig|180332.3.peg.4456

35. 14-methyl-pentadecanoyl-ACP:[acyl-carrier-protein] transferase, EC 2.3.1.0
   CoA + 2 H+ + 14-methyl-pentadecanoyl-ACP <=> fa6coa + ACP  (cytosol_0)
   Genes: fig|180332.3.peg.3348

36. Acyl carrier protein acetyltransferase
   CoA + Myristoyl-ACP <=> Myristoyl-CoA + ACP  (cytosol_0)
   Genes: fig|180332.3.peg.3348

37. stearyl-ACP:[acyl-carrier-protein] transferase, EC 2.3.1.3
   CoA + H+ + Octodecanoyl-ACP <=> strcoa + ACP  (cytosol_0)
   Genes: fig|180332.3.peg.3348

38. 13-methyl-tetra-decanoyl-ACP:[acyl-carrier-protein] transferase, EC 2.3.1.0
   CoA + 2 H+ + 13-methyl-tetra-decanoyl-ACP <=> fa3coa + ACP  (cytosol_0)
   Genes: fig|180332.3.peg.3348

39. 2-methylbutanoyl-CoA:[acyl-carrier-protein] transferase, EC 2.3.1.0
   2-Methylbutyryl-CoA + ACP <=> CoA + H+ + 2-methylbutyryl-ACP  (cytosol_0)
   Genes: fig|180332.3.peg.3348

40. 4-methyl-3-oxo-hexanoyl-ACP:malonyl-[acyl-carrier-protein] C-acyltransferase (decarboxylating), EC 2.3.1.0
   Malonyl-acyl-carrierprotein- + 2-methylbutyryl-ACP => CO2 + ACP + 4-methyl-3-oxo-hexanoyl-ACP  (cytosol_0)
   Genes: unknown gene and fig|180332.3.peg.3350

41. 2-methylpropionyl-CoA:[acyl-carrier-protein] transferase, EC 2.3.1.0
   Isobutyryl-CoA + ACP <=> CoA + H+ + isobutyryl-ACP  (cytosol_0)
   Genes: fig|180332.3.peg.3348

42. 2-methylpropionyl-ACP:malonyl-[acyl-carrier-protein] C-acyltransferase (decarboxylating), EC 2.3.1.0
   Malonyl-acyl-carrierprotein- + isobutyryl-ACP => CO2 + ACP + 4-methyl-3-oxo-pentanoyl-ACP  (cytosol_0)
   Genes: unknown gene and fig|180332.3.peg.3350

43. 14-methyl-hexa-decanoyl-ACP:[acyl-carrier-protein] transferase, EC 2.3.1.0
   CoA + 2 H+ + 14-methyl-hexa-decanoyl-ACP <=> fa12coa + ACP  (cytosol_0)
   Genes: fig|180332.3.peg.3348

44. anteisoheptadecanoyl-glycerol-3-phosphate O-acyltransferase, EC 2.3.1.15
   fa12coa + Glycerol-3-phosphate => 1-anteisoheptadecanoyl-sn-glycerol 3-phosphate + CoA  (cytosol_0)
   Genes: unknown gene

45. anteisoheptadecanoyl-1-acylglycerol-3-phosphate O-acyltransferase, EC 2.3.1.51
   1-anteisoheptadecanoyl-sn-glycerol 3-phosphate + fa12coa => H+ + 1,2-dianteisoheptadecanoyl-sn-glycerol 3-phosphate + CoA  (cytosol_0)
   Genes: unknown gene

46. anteisoheptadecanoyl-phosphatidate cytidylyltransferase, EC 2.7.7.41
   CTP + 1,2-dianteisoheptadecanoyl-sn-glycerol 3-phosphate <=> PPi + H+ + CDP-1,2-dianteisoheptadecanoylglycerol  (cytosol_0)
   Genes: fig|180332.3.peg.255

47. anteisoheptadecanoyl-CDPdiacylglycerol-serine O-phosphatidyltransferase, EC 2.7.8.8
   L-Serine + CDP-1,2-dianteisoheptadecanoylglycerol => CMP + 2 H+ + Dianteisoheptadecanoylphosphatidylserine  (cytosol_0)
   Genes: fig|180332.3.peg.3422

48. anteisoheptadecanoyl-phosphatidylserine decarboxylase, EC 4.1.1.65
   2 H+ + Dianteisoheptadecanoylphosphatidylserine <=> CO2 + Dianteisoheptadecanoylphosphatidylethanolamine  (cytosol_0)
   Genes: fig|180332.3.peg.3423

49. anteisoheptadecanoyl-CDPdiacylglycerol:sn-glycerol-3-phosphate 3-phosphatidyltransferase, EC 2.7.8.5
   Glycerol-3-phosphate + CDP-1,2-dianteisoheptadecanoylglycerol <=> CMP + Dianteisoheptadecanoylphosphatidylglycerophosphate  (cytosol_0)
   Genes: fig|180332.3.peg.1144 or fig|180332.3.peg.4676 or fig|180332.3.peg.603

50. anteisoheptadecanoyl-Phosphatidylglycerophosphate phosphohydrolase, EC 3.1.3.27
   H2O + Dianteisoheptadecanoylphosphatidylglycerophosphate => H+ + Dianteisoheptadecanoylphosphatidylglycerol + Phosphate  (cytosol_0)
   Genes: unknown gene

51. anteisoheptadecanoyl-cardiolipin synthase
   2 Dianteisoheptadecanoylphosphatidylglycerol <=> Glycerol + Anteisoheptadecanoylcardiolipin (B. subtilis)  (cytosol_0)
   Genes: fig|180332.3.peg.107 or fig|180332.3.peg.4920

52. stearoyl-cardiolipin synthase
   2 Phosphatidylglycerol dioctadecanoyl <=> Glycerol + Stearoylcardiolipin (B. subtilis)  (cytosol_0)
   Genes: fig|180332.3.peg.107 or fig|180332.3.peg.4920

53. isoheptadecanoyl-cardiolipin synthase
   2 Diisoheptadecanoylphosphatidylglycerol <=> Glycerol + Isoheptadecanoylcardiolipin (B. subtilis)  (cytosol_0)
   Genes: fig|180332.3.peg.107 or fig|180332.3.peg.4920

54. myristoyl-cardiolipin synthase
   2 Phosphatidylglycerol ditetradecanoyl <=> Glycerol + Myristoylcardiolipin (B. subtilis)  (cytosol_0)
   Genes: fig|180332.3.peg.107 or fig|180332.3.peg.4920

55. isohexadecanoyl-cardiolipin synthase
   2 Diisohexadecanoylphosphatidylglycerol <=> Glycerol + Isohexadecanoylcardiolipin (B. subtilis)  (cytosol_0)
   Genes: fig|180332.3.peg.107 or fig|180332.3.peg.4920

56. isopentadecanoyl-cardiolipin synthase
   2 Diisopentadecanoylphosphatidylglycerol <=> Glycerol + Isopentadecanoylcardiolipin (B. subtilis)  (cytosol_0)
   Genes: fig|180332.3.peg.107 or fig|180332.3.peg.4920

57. palmitoyl-cardiolipin synthase
   2 Phosphatidylglycerol dihexadecanoyl <=> Glycerol + Palmitoylcardiolipin (B. subtilis)  (cytosol_0)
   Genes: fig|180332.3.peg.107 or fig|180332.3.peg.4920

58. isotetradecanoyl-cardiolipin synthase
   2 Diisotetradecanoylphosphatidylglycerol <=> Glycerol + Isotetradecanoylcardiolipin (B. subtilis)  (cytosol_0)
   Genes: fig|180332.3.peg.107 or fig|180332.3.peg.4920

59. anteisopentadecanoyl-cardiolipin synthase
   2 Dianteisopentadecanoylphosphatidylglycerol <=> Glycerol + Anteisopentadecanoylcardiolipin (B. subtilis)  (cytosol_0)
   Genes: fig|180332.3.peg.107 or fig|180332.3.peg.4920

60. anteisoheptadecanoyl-Diacylglycerol kinase, EC 2.7.1.107
   1,2-dianteisoheptadecanoyl-sn-glycerol 3-phosphate + ADP => 1,2-Dianteisoheptadecanoyl-sn-glycerol + ATP  (cytosol_0)
   Genes: unknown gene

61. anteisoheptadecanoyl-UDP-glucosyltransferase (monoglucosyl)
   UDP-glucose + 1,2-Dianteisoheptadecanoyl-sn-glycerol => Monoglucosyl-1,2 dianteisoheptadecanoylglycerol + UDP  (cytosol_0)
   Genes: unknown gene

62. anteisoheptadecanoyl-UDP-glucosyltransferase (diglucosyl)
   Monoglucosyl-1,2 dianteisoheptadecanoylglycerol + UDP-glucose => UDP + Diglucosyl-1,2 dianteisoheptadecanoylglycerol  (cytosol_0)
   Genes: unknown gene

63. anteisoheptadecanoyl-lipoteichoic acid synthesis (n=24), linked, unsubstituted, EC 2.7.8.12
   24 CDPglycerol + Diglucosyl-1,2 dianteisoheptadecanoylglycerol <=> 24 CMP + 24 H+ + Anteisoheptadecanoyllipoteichoic acid (n=24), linked, unsubstituted  (cytosol_0)
   Genes: fig|180332.3.peg.4484

64. anteisoheptadecanoyl-lipoteichoic acid synthesis (n=24), unlinked, D-alanine substituted
   Anteisoheptadecanoyllipoteichoic acid (n=24), linked, unsubstituted + 24 D-Alanine + 24 ATP => 48 H+ + 24 PPi + Anteisoheptadecanoyllipoteichoic acid (n=24), linked, D-alanine substituted + 24 AMP  (cytosol_0)
   Genes: unknown gene

65. anteisoheptadecanoyl-lipoteichoic acid synthesis (n=24), linked, glucose substituted, EC 2.4.1.52
   24 UDP-glucose + Anteisoheptadecanoyllipoteichoic acid (n=24), linked, unsubstituted => Anteisoheptadecanoyllipoteichoic acid (n=24), linked, glucose substituted + 24 UDP  (cytosol_0)
   Genes: unknown gene

66. anteisoheptadecanoyl-lipoteichoic acid synthesis (n=24), linked, N-acetylglucosamine substituted, EC 2.7.8.-
   Anteisoheptadecanoyllipoteichoic acid (n=24), linked, unsubstituted + 24 UDP-N-acetylglucosamine => Anteisoheptadecanoyllipoteichoic acid (n=24), linked, N-acetyl-D-glucosamine + 24 UDP  (cytosol_0)
   Genes: unknown gene

67. 12-methyl-tetra-decanoyl-ACP:[acyl-carrier-protein] transferase, EC 2.3.1.0
   CoA + 2 H+ + 12-methyl-tetra-decanoyl-ACP <=> fa4coa + ACP  (cytosol_0)
   Genes: fig|180332.3.peg.3348

68. 12-methyl-tridecanoyl-ACP:[acyl-carrier-protein] transferase, EC 2.3.1.0
   CoA + 2 H+ + 12-methyl-tridecanoyl-ACP <=> fa1coa + ACP  (cytosol_0)
   Genes: fig|180332.3.peg.3348

69. 15-methyl-hexa-decanoyl-ACP:[acyl-carrier-protein] transferase, EC 2.3.1.0
   CoA + 2 H+ + 15-methyl-hexa-decanoyl-ACP <=> fa11coa + ACP  (cytosol_0)
   Genes: fig|180332.3.peg.3348

70. isoheptadecanoyl-1-acylglycerol-3-phosphate O-acyltransferase, EC 2.3.1.51
   1-isoheptadecanoyl-sn-glycerol 3-phosphate + fa11coa => H+ + 1,2-diisoheptadecanoyl-sn-glycerol 3-phosphate + CoA  (cytosol_0)
   Genes: unknown gene

71. isoheptadecanoyl-phosphatidate cytidylyltransferase, EC 2.7.7.41
   CTP + 1,2-diisoheptadecanoyl-sn-glycerol 3-phosphate <=> PPi + H+ + CDP-1,2-diisoheptadecanoylglycerol  (cytosol_0)
   Genes: fig|180332.3.peg.255

72. isoheptadecanoyl-CDPdiacylglycerol-serine O-phosphatidyltransferase, EC 2.7.8.8
   L-Serine + CDP-1,2-diisoheptadecanoylglycerol => CMP + 2 H+ + Diisoheptadecanoylphosphatidylserine  (cytosol_0)
   Genes: fig|180332.3.peg.3422

73. isoheptadecanoyl-phosphatidylserine decarboxylase, EC 4.1.1.65
   2 H+ + Diisoheptadecanoylphosphatidylserine <=> CO2 + Diisoheptadecanoylphosphatidylethanolamine  (cytosol_0)
   Genes: fig|180332.3.peg.3423

74. isoheptadecanoyl-CDPdiacylglycerol:sn-glycerol-3-phosphate 3-phosphatidyltransferase, EC 2.7.8.5
   Glycerol-3-phosphate + CDP-1,2-diisoheptadecanoylglycerol <=> CMP + Diisoheptadecanoylphosphatidylglycerophosphate  (cytosol_0)
   Genes: fig|180332.3.peg.1144 or fig|180332.3.peg.4676 or fig|180332.3.peg.603

75. isoheptadecanoyl-Phosphatidylglycerophosphate phosphohydrolase, EC 3.1.3.27
   H2O + Diisoheptadecanoylphosphatidylglycerophosphate => Diisoheptadecanoylphosphatidylglycerol + H+ + Phosphate  (cytosol_0)
   Genes: unknown gene

76. isoheptadecanoyl-Diacylglycerol kinase, EC 2.7.1.107
   1,2-diisoheptadecanoyl-sn-glycerol 3-phosphate + ADP => 1,2-Diisoheptadecanoyl-sn-glycerol + ATP  (cytosol_0)
   Genes: unknown gene

77. isoheptadecanoyl-UDP-glucosyltransferase (monoglucosyl)
   UDP-glucose + 1,2-Diisoheptadecanoyl-sn-glycerol => Monoglucosyl-1,2 diisoheptadecanoylglycerol + UDP  (cytosol_0)
   Genes: unknown gene

78. isoheptadecanoyl-UDP-glucosyltransferase (diglucosyl)
   UDP-glucose + Monoglucosyl-1,2 diisoheptadecanoylglycerol => Diglucosyl-1,2 diisoheptadecanoylglycerol + UDP  (cytosol_0)
   Genes: unknown gene

79. isoheptadecanoyl-lipoteichoic acid synthesis (n=24), linked, unsubstituted, EC 2.7.8.12
   24 CDPglycerol + Diglucosyl-1,2 diisoheptadecanoylglycerol <=> 24 CMP + 24 H+ + Isoheptadecanoyllipoteichoic acid (n=24), linked, unsubstituted  (cytosol_0)
   Genes: fig|180332.3.peg.4484

80. isoheptadecanoyl-lipoteichoic acid synthesis (n=24), linked, N-acetylglucosamine substituted, EC 2.7.8.-
   Isoheptadecanoyllipoteichoic acid (n=24), linked, unsubstituted + 24 UDP-N-acetylglucosamine => 24 UDP + Isoheptadecanoyllipoteichoic acid (n=24), linked, N-acetyl-D-glucosamine  (cytosol_0)
   Genes: unknown gene

81. isoheptadecanoyl-lipoteichoic acid synthesis (n=24), unlinked, D-alanine substituted
   Isoheptadecanoyllipoteichoic acid (n=24), linked, unsubstituted + 24 D-Alanine + 24 ATP => Isoheptadecanoyllipoteichoic acid (n=24), linked, D-alanine substituted + 48 H+ + 24 PPi + 24 AMP  (cytosol_0)
   Genes: unknown gene

82. isoheptadecanoyl-lipoteichoic acid synthesis (n=24), linked, glucose substituted, EC 2.4.1.52
   24 UDP-glucose + Isoheptadecanoyllipoteichoic acid (n=24), linked, unsubstituted => 24 UDP + Isoheptadecanoyllipoteichoic acid (n=24), linked, glucose substituted  (cytosol_0)
   Genes: unknown gene

83. isoheptadecanoyl-glycerol-3-phosphate O-acyltransferase, EC 2.3.1.15
   Glycerol-3-phosphate + fa11coa => 1-isoheptadecanoyl-sn-glycerol 3-phosphate + CoA  (cytosol_0)
   Genes: unknown gene

84. 3-methylbutanoyl-CoA:[acyl-carrier-protein] transferase, EC 2.3.1.0
   Isovaleryl-CoA + ACP <=> CoA + H+ + isovaleryl-ACP  (cytosol_0)
   Genes: fig|180332.3.peg.3348

85. 3-methylbutanoyl-ACP:malonyl-[acyl-carrier-protein] C-acyltransferase (decarboxylating), EC 2.3.1.0
   Malonyl-acyl-carrierprotein- + isovaleryl-ACP => CO2 + ACP + 5-methyl-3-oxo-hexanoyl-ACP  (cytosol_0)
   Genes: unknown gene and fig|180332.3.peg.3350

86. 5-methyl-3-oxo-hexanoyl-ACP:NADP+ oxidoreductase, EC 1.1.1.0
   NADPH + H+ + 5-methyl-3-oxo-hexanoyl-ACP <=> NADP + 5-methyl-3-hydroxy-hexanoyl-ACP  (cytosol_0)
   Genes: fig|180332.3.peg.5833 or fig|180332.3.peg.2650 or fig|180332.3.peg.2026 or fig|180332.3.peg.668 or fig|180332.3.peg.2717 or fig|180332.3.peg.795 or fig|180332.3.peg.4418 or fig|180332.3.peg.4150 or fig|180332.3.peg.3864 or fig|180332.3.peg.3668 or fig|180332.3.peg.3349 or fig|180332.3.peg.5832 or fig|180332.3.peg.2652 or fig|180332.3.peg.672

87. 5-methyl-3-hydroxy-hexanoyl-ACP hydro-lyase, EC 4.2.1.0
   5-methyl-3-hydroxy-hexanoyl-ACP => H2O + 5-methyl-trans-hex-2-enoyl-ACP  (cytosol_0)
   Genes: unknown gene

88. 5-methyl-trans-hex-2-enoyl-ACP:NAD+ oxidoreductase (A-specific), EC 1.3.1.0
   H+ + NADH + 5-methyl-trans-hex-2-enoyl-ACP => 5-methyl-hexanoyl-ACP + NAD  (cytosol_0)
   Genes: unknown gene

89. 5-methyl-hexanoyl-ACP:malonyl-[acyl-carrier-protein] C-acyltransferase (decarboxylating), EC 2.3.1.0
   Malonyl-acyl-carrierprotein- + 5-methyl-hexanoyl-ACP => CO2 + ACP + 7-methyl-3-oxo-octanoyl-ACP  (cytosol_0)
   Genes: unknown gene and fig|180332.3.peg.3350

90. 7-methyl-3-oxo-octanoyl-ACP:NADP+ oxidoreductase, EC 1.1.1.0
   NADPH + H+ + 7-methyl-3-oxo-octanoyl-ACP <=> NADP + 7-methyl-3-hydroxy-octanoyl-ACP  (cytosol_0)
   Genes: fig|180332.3.peg.5833 or fig|180332.3.peg.2650 or fig|180332.3.peg.2026 or fig|180332.3.peg.668 or fig|180332.3.peg.2717 or fig|180332.3.peg.795 or fig|180332.3.peg.4418 or fig|180332.3.peg.4150 or fig|180332.3.peg.3864 or fig|180332.3.peg.3668 or fig|180332.3.peg.3349 or fig|180332.3.peg.5832 or fig|180332.3.peg.2652 or fig|180332.3.peg.672

91. 7-methyl-3-hydroxy-octanoyl-ACP hydro-lyase, EC 4.2.1.0
   7-methyl-3-hydroxy-octanoyl-ACP => H2O + 7-methyl-trans-oct-2-enoyl-ACP  (cytosol_0)
   Genes: unknown gene

92. 7-methyl-trans-oct-2-enoyl-ACP:NAD+ oxidoreductase (A-specific), EC 1.3.1.0
   H+ + NADH + 7-methyl-trans-oct-2-enoyl-ACP => 7-methyl-octanoyl-ACP + NAD  (cytosol_0)
   Genes: unknown gene

93. 7-methyl-octanoyl-ACP:malonyl-[acyl-carrier-protein] C-acyltransferase (decarboxylating), EC 2.3.1.0
   Malonyl-acyl-carrierprotein- + 7-methyl-octanoyl-ACP => CO2 + ACP + 9-methyl-3-oxo-decanoyl-ACP  (cytosol_0)
   Genes: unknown gene and fig|180332.3.peg.3350

94. 9-methyl-3-oxo-decanoyl-ACP:NADP+ oxidoreductase, EC 1.1.1.0
   NADPH + H+ + 9-methyl-3-oxo-decanoyl-ACP <=> NADP + 9-methyl-3-hydroxy-decanoyl-ACP  (cytosol_0)
   Genes: fig|180332.3.peg.5833 or fig|180332.3.peg.2650 or fig|180332.3.peg.2026 or fig|180332.3.peg.668 or fig|180332.3.peg.2717 or fig|180332.3.peg.795 or fig|180332.3.peg.4418 or fig|180332.3.peg.4150 or fig|180332.3.peg.3864 or fig|180332.3.peg.3668 or fig|180332.3.peg.3349 or fig|180332.3.peg.5832 or fig|180332.3.peg.2652 or fig|180332.3.peg.672

95. 9-methyl-3-hydroxy-decanoyl-ACP hydro-lyase, EC 4.2.1.0
   9-methyl-3-hydroxy-decanoyl-ACP => H2O + 9-methyl-trans-dec-2-enoyl-ACP  (cytosol_0)
   Genes: unknown gene

96. 9-methyl-trans-dec-2-enoyl-ACP:NAD+ oxidoreductase (A-specific), EC 1.3.1.0
   H+ + 9-methyl-trans-dec-2-enoyl-ACP + NADH => 9-methyl-decanoyl-ACP + NAD  (cytosol_0)
   Genes: unknown gene

97. 9-methyl-decanoyl-ACP:malonyl-[acyl-carrier-protein] C-acyltransferase (decarboxylating), EC 2.3.1.0
   Malonyl-acyl-carrierprotein- + 9-methyl-decanoyl-ACP => CO2 + ACP + 11-methyl-3-oxo-dodecanoyl-ACP  (cytosol_0)
   Genes: unknown gene and fig|180332.3.peg.3350

98. 11-methyl-3-oxo-dodecanoyl-ACP:NADP+ oxidoreductase, EC 1.1.1.0
   NADPH + H+ + 11-methyl-3-oxo-dodecanoyl-ACP <=> NADP + 11-methyl-3-hydroxy-dodecanoyl-ACP  (cytosol_0)
   Genes: fig|180332.3.peg.5833 or fig|180332.3.peg.2650 or fig|180332.3.peg.2026 or fig|180332.3.peg.668 or fig|180332.3.peg.2717 or fig|180332.3.peg.795 or fig|180332.3.peg.4418 or fig|180332.3.peg.4150 or fig|180332.3.peg.3864 or fig|180332.3.peg.3668 or fig|180332.3.peg.3349 or fig|180332.3.peg.5832 or fig|180332.3.peg.2652 or fig|180332.3.peg.672

99. 11-methyl-3-hydroxy-dodecanoyl-ACP hydro-lyase, EC 4.2.1.0
   11-methyl-3-hydroxy-dodecanoyl-ACP => H2O + 11-methyl-trans-dodec-2-enoyl-ACP  (cytosol_0)
   Genes: unknown gene

100. 11-methyl-trans-dodec-2-enoyl-ACP:NAD+ oxidoreductase (A-specific), EC 1.3.1.0
   H+ + 11-methyl-trans-dodec-2-enoyl-ACP + NADH => 11-methyl-dodecanoyl-ACP + NAD  (cytosol_0)
   Genes: unknown gene

101. 11-methyl-dodecanoyl-ACP:malonyl-[acyl-carrier-protein] C-acyltransferase (decarboxylating), EC 2.3.1.0
   Malonyl-acyl-carrierprotein- + 11-methyl-dodecanoyl-ACP => CO2 + ACP + 13-methyl-3-oxo-tetra-decanoyl-ACP  (cytosol_0)
   Genes: unknown gene and fig|180332.3.peg.3350

102. 13-methyl-3-oxo-tetra-decanoyl-ACP:NADP+ oxidoreductase, EC 1.1.1.0
   NADPH + H+ + 13-methyl-3-oxo-tetra-decanoyl-ACP <=> NADP + 13-methyl-3-hydroxy-tetra-decanoyl-ACP  (cytosol_0)
   Genes: fig|180332.3.peg.5833 or fig|180332.3.peg.2650 or fig|180332.3.peg.2026 or fig|180332.3.peg.668 or fig|180332.3.peg.2717 or fig|180332.3.peg.795 or fig|180332.3.peg.4418 or fig|180332.3.peg.4150 or fig|180332.3.peg.3864 or fig|180332.3.peg.3668 or fig|180332.3.peg.3349 or fig|180332.3.peg.5832 or fig|180332.3.peg.2652 or fig|180332.3.peg.672

103. 13-methyl-3-hydroxy-tetra-decanoyl-ACP hydro-lyase, EC 4.2.1.0
   13-methyl-3-hydroxy-tetra-decanoyl-ACP => H2O + 13-methyl-trans-tetra-dec-2-enoyl-ACP  (cytosol_0)
   Genes: unknown gene

104. 13-methyl-trans-tetra-dec-2-enoyl-ACP:NADP+ oxidoreductase (A-specific), EC 1.3.1.0
   H+ + 13-methyl-trans-tetra-dec-2-enoyl-ACP + NADPH => 13-methyl-tetra-decanoyl-ACP + NADP  (cytosol_0)
   Genes: unknown gene

105. 13-methyl-tetra-decanoyl-ACP:malonyl-[acyl-carrier-protein] C-acyltransferase (decarboxylating), EC 2.3.1.0
   Malonyl-acyl-carrierprotein- + 13-methyl-tetra-decanoyl-ACP => CO2 + ACP + 15-methyl-3-oxo-hexa-decanoyl-ACP  (cytosol_0)
   Genes: unknown gene and fig|180332.3.peg.3350

106. 15-methyl-3-oxo-hexa-decanoyl-ACP:NADP+ oxidoreductase, EC 1.1.1.0
   NADPH + H+ + 15-methyl-3-oxo-hexa-decanoyl-ACP <=> NADP + 15-methyl-3-hydroxy-hexa-decanoyl-ACP  (cytosol_0)
   Genes: fig|180332.3.peg.5833 or fig|180332.3.peg.2650 or fig|180332.3.peg.2026 or fig|180332.3.peg.668 or fig|180332.3.peg.2717 or fig|180332.3.peg.795 or fig|180332.3.peg.4418 or fig|180332.3.peg.4150 or fig|180332.3.peg.3864 or fig|180332.3.peg.3668 or fig|180332.3.peg.3349 or fig|180332.3.peg.5832 or fig|180332.3.peg.2652 or fig|180332.3.peg.672

107. 15-methyl-3-hydroxy-hexa-decanoyl-ACP hydro-lyase, EC 4.2.1.0
   15-methyl-3-hydroxy-hexa-decanoyl-ACP => H2O + 15-methyl-trans-hexa-dec-2-enoyl-ACP  (cytosol_0)
   Genes: unknown gene

108. 15-methyl-trans-hexa-dec-2-enoyl-ACP:NADP+ oxidoreductase (A-specific), EC 1.3.1.0
   H+ + 15-methyl-trans-hexa-dec-2-enoyl-ACP + NADPH => 15-methyl-hexa-decanoyl-ACP + NADP  (cytosol_0)
   Genes: unknown gene

109. 4-methyl-3-oxo-pentanoyl-ACP:NADP+ oxidoreductase, EC 1.1.1.0
   NADPH + H+ + 4-methyl-3-oxo-pentanoyl-ACP <=> NADP + 4-methyl-3-hydroxy-pentanoyl-ACP  (cytosol_0)
   Genes: fig|180332.3.peg.5833 or fig|180332.3.peg.2650 or fig|180332.3.peg.2026 or fig|180332.3.peg.668 or fig|180332.3.peg.2717 or fig|180332.3.peg.795 or fig|180332.3.peg.4418 or fig|180332.3.peg.4150 or fig|180332.3.peg.3864 or fig|180332.3.peg.3668 or fig|180332.3.peg.3349 or fig|180332.3.peg.5832 or fig|180332.3.peg.2652 or fig|180332.3.peg.672

110. 4-methyl-3-oxo-hexanoyl-ACP:NADP+ oxidoreductase, EC 1.1.1.0
   NADPH + H+ + 4-methyl-3-oxo-hexanoyl-ACP <=> NADP + 4-methyl-3-hydroxy-hexanoyl-ACP  (cytosol_0)
   Genes: fig|180332.3.peg.5833 or fig|180332.3.peg.2650 or fig|180332.3.peg.2026 or fig|180332.3.peg.668 or fig|180332.3.peg.2717 or fig|180332.3.peg.795 or fig|180332.3.peg.4418 or fig|180332.3.peg.4150 or fig|180332.3.peg.3864 or fig|180332.3.peg.3668 or fig|180332.3.peg.3349 or fig|180332.3.peg.5832 or fig|180332.3.peg.2652 or fig|180332.3.peg.672

111. 4-methyl-3-hydroxy-hexanoyl-ACP hydro-lyase, EC 4.2.1.0
   4-methyl-3-hydroxy-hexanoyl-ACP => H2O + 4-methyl-trans-hex-2-enoyl-ACP  (cytosol_0)
   Genes: unknown gene

112. 4-methyl-trans-hex-2-enoyl-ACP:NAD+ oxidoreductase (A-specific), EC 1.3.1.0
   H+ + NADH + 4-methyl-trans-hex-2-enoyl-ACP => 4-methyl-hexanoyl-ACP + NAD  (cytosol_0)
   Genes: unknown gene

113. 4-methyl-hexanoyl-ACP:malonyl-[acyl-carrier-protein] C-acyltransferase (decarboxylating), EC 2.3.1.0
   Malonyl-acyl-carrierprotein- + 4-methyl-hexanoyl-ACP => CO2 + ACP + 6-methyl-3-oxo-octanoyl-ACP  (cytosol_0)
   Genes: unknown gene and fig|180332.3.peg.3350

114. 6-methyl-3-oxo-octanoyl-ACP:NADP+ oxidoreductase, EC 1.1.1.0
   NADPH + H+ + 6-methyl-3-oxo-octanoyl-ACP <=> NADP + 6-methyl-3-hydroxy-octanoyl-ACP  (cytosol_0)
   Genes: fig|180332.3.peg.5833 or fig|180332.3.peg.2650 or fig|180332.3.peg.2026 or fig|180332.3.peg.668 or fig|180332.3.peg.2717 or fig|180332.3.peg.795 or fig|180332.3.peg.4418 or fig|180332.3.peg.4150 or fig|180332.3.peg.3864 or fig|180332.3.peg.3668 or fig|180332.3.peg.3349 or fig|180332.3.peg.5832 or fig|180332.3.peg.2652 or fig|180332.3.peg.672

115. 6-methyl-3-hydroxy-octanoyl-ACP hydro-lyase, EC 4.2.1.0
   6-methyl-3-hydroxy-octanoyl-ACP => H2O + 6-methyl-trans-oct-2-enoyl-ACP  (cytosol_0)
   Genes: unknown gene

116. 6-methyl-trans-oct-2-enoyl-ACP:NAD+ oxidoreductase (A-specific), EC 1.3.1.0
   H+ + 6-methyl-trans-oct-2-enoyl-ACP + NADH => 6-methyl-octanoyl-ACP + NAD  (cytosol_0)
   Genes: unknown gene

117. 6-methyl-octanoyl-ACP:malonyl-[acyl-carrier-protein] C-acyltransferase (decarboxylating), EC 2.3.1.0
   Malonyl-acyl-carrierprotein- + 6-methyl-octanoyl-ACP => CO2 + ACP + 8-methyl-3-oxo-decanoyl-ACP  (cytosol_0)
   Genes: unknown gene and fig|180332.3.peg.3350

118. 8-methyl-3-oxo-decanoyl-ACP:NADP+ oxidoreductase, EC 1.1.1.0
   NADPH + H+ + 8-methyl-3-oxo-decanoyl-ACP <=> NADP + 8-methyl-3-hydroxy-decanoyl-ACP  (cytosol_0)
   Genes: fig|180332.3.peg.5833 or fig|180332.3.peg.2650 or fig|180332.3.peg.2026 or fig|180332.3.peg.668 or fig|180332.3.peg.2717 or fig|180332.3.peg.795 or fig|180332.3.peg.4418 or fig|180332.3.peg.4150 or fig|180332.3.peg.3864 or fig|180332.3.peg.3668 or fig|180332.3.peg.3349 or fig|180332.3.peg.5832 or fig|180332.3.peg.2652 or fig|180332.3.peg.672

119. 8-methyl-3-hydroxy-decanoyl-ACP hydro-lyase, EC 4.2.1.0
   8-methyl-3-hydroxy-decanoyl-ACP => H2O + 8-methyl-trans-dec-2-enoyl-ACP  (cytosol_0)
   Genes: unknown gene

120. 8-methyl-trans-dec-2-enoyl-ACP:NAD+ oxidoreductase (A-specific), EC 1.3.1.0
   H+ + 8-methyl-trans-dec-2-enoyl-ACP + NADH => 8-methyl-decanoyl-ACP + NAD  (cytosol_0)
   Genes: unknown gene